Path2Models BMID000000142226: Reactions with no subsystem
Organism: Azoarcus sp. KH32C
20 reactions and 89 genes.

reaction | equation | compartment | EC | gene rule | PMID
MNXR56677_i: succinate:acceptor oxidoreductase | AH2 + fumarate(2-) ⇌ succinate(2-) + an oxidized electron acceptor | intracellular | 1.3.99.1 | AZKH_0529 or AZKH_0530 or AZKH_0531 or AZKH_0532 or AZKH_1818 or AZKH_1819 or AZKH_1820 or AZKH_1821 or AZKH_p0096 or AZKH_p0097 or AZKH_p0098 | -
MNXR15807_i: O3-acetyl-L-serine:thiosulfate 2-amino-2-carboxyethyltransferase (reducing, L-cysteine-forming) | H(+) + thioredoxin + trioxidosulfanidosulfate(1-) + O-acetyl-L-serine zwitterion ⇌ thioredoxin disulfide + acetate + L-cysteine zwitterion + HSO(3)(-) | intracellular | 2.5.1.47, 2.5.1.49, 4.2.99.8 | AZKH_2772 or AZKH_3261 or AZKH_3550 or AZKH_2421 or AZKH_3035 or AZKH_p0407 | -
MNXR1171_i: citrate oxaloacetate-lyase (forming acetate from the pro-S carboxymethyl group of citrate) | citrate ⇌ acetate + oxaloacetate | intracellular | 4.1.3.6 | AZKH_1923 or AZKH_p0359 or AZKH_p0372 or AZKH_1823 or AZKH_p0545 | -
MNXR15891_i: R05062 | prop-2-ynal + pyrroloquinoline quinol(3-) ⇌ prop-2-yn-1-ol + pyrroloquinoline quinone | intracellular | 1.1.2.8, 1.1.99.8 | AZKH_1557 or AZKH_p0287 | -
MNXR4427_i: methanol:hydrogen-peroxide oxidoreductase | 2 H2O + formaldehyde ⇌ methanol + hydrogen peroxide | intracellular | 1.11.1.21, 1.11.1.6, 1.11.1.7 | AZKH_0717 | -
MNXR14767_i: Cystathionine L-homocysteine-lyase (deaminating) | H2O + cystathionine ⇌ homocysteine zwitterion + NH4(+) + pyruvate | intracellular | 4.4.1.8 | AZKH_3945 | -
MNXR56370_i: 2-Acetolactate pyruvate-lyase (carboxylating) | pyruvate + 2-Hydroxyethyl-ThPP ⇌ H(+) + 2-acetyllactate + Thiamine diphosphate | intracellular | 2.2.1.6 | AZKH_1438 or AZKH_1954 or AZKH_3120 or AZKH_3121 or AZKH_3467 or AZKH_3468 or AZKH_p0291 or AZKH_p0544 | -
MNXR4132_i: pyruvate:NAD+ 2-oxidoreductase (CoA-acetylating) | CoA + pyruvate + NAD(+) ⇌ NADH(2-) + CO(2) + acetyl-CoA(4-) | intracellular | 1.2.1.-, 1.2.1.51, 1.2.4.1, 1.8.1.4, 2.3.1.12 | AZKH_1445 or AZKH_1446 or AZKH_1447 or AZKH_1505 or AZKH_1506 or AZKH_1507 or AZKH_1826 or AZKH_1971 or AZKH_2270 or AZKH_2271 or AZKH_2273 or AZKH_2897 or AZKH_2899 or AZKH_2900 or AZKH_2901 or AZKH_3300 or AZKH_3301 or AZKH_3302 or AZKH_3813 or AZKH_3814 or AZKH_3815 or AZKH_4462 or AZKH_4463 | -
MNXR48676_i: Acetyl-CoA:carbon-dioxide ligase (ADP-forming) | acetyl-CoA(4-) + Carboxybiotin-carboxyl-carrier protein ⇌ malonyl-CoA(5-) + Holo-[carboxylase] | intracellular | 6.4.1.2 | AZKH_3106 or AZKH_3688 or AZKH_3746 or AZKH_3747 | -
MNXR48675_i: biotin-carboxyl-carrier-protein:carbon-dioxide ligase (ADP-forming) | ATP + bicarbonate + Holo-[carboxylase] ⇌ Carboxybiotin-carboxyl-carrier protein + ADP + phosphate | intracellular | 6.3.4.14 | AZKH_3747 or AZKH_3106 or AZKH_3688 or AZKH_3746 | -
MNXR595_i: 2-Oxoglutarate dehydrogenase complex | CoA + 2-oxoglutarate + NAD(+) ⇌ NADH(2-) + CO(2) + succinyl-CoA(5-) | intracellular | 1.2.1.52, 1.2.4.2, 1.8.1.4, 2.3.1.61 | AZKH_1445 or AZKH_1674 or AZKH_1675 or AZKH_1824 or AZKH_1825 or AZKH_1826 or AZKH_2908 or AZKH_2909 or AZKH_p0467 or AZKH_p0468 or AZKH_p0583 or AZKH_p0584 | -
MNXR48458_i: 2-oxoglutarate:[dihydrolipoyllysine-residue succinyltransferase]-lipoyllysine 2-oxidoreductase (decarboxylating, acceptor-succinylating) | 2 H(+) + 2-oxoglutarate + Enzyme N6-(lipoyl)lysine ⇌ CO(2) + [Dihydrolipoyllysine-residue succinyltransferase] S-succinyldihydrolipoyllysine | intracellular | 1.2.4.2 | AZKH_1445 or AZKH_1674 or AZKH_1675 or AZKH_1824 or AZKH_1825 or AZKH_1826 or AZKH_2908 or AZKH_2909 or AZKH_p0467 or AZKH_p0468 or AZKH_p0583 or AZKH_p0584 | -
MNXR55423_i: R09094 | H(+) + formate ⇌ CO(2) + H2 | intracellular | - | AZKH_0075 or AZKH_0076 or AZKH_0078 or AZKH_4498 or AZKH_p0277 or AZKH_p0278 or AZKH_p0279 or AZKH_p0281 | -
MNXR5662_i: RXN-13158.c | NAD(+) + (2R,3S)-3-isopropylmalate(2-) ⇌ NADH(2-) + CO(2) + 4-methyl-2-oxopentanoate | intracellular | 1.1.1.85 | AZKH_3114 | -
MNXR2968_i: L-Histidinol:NAD+ oxidoreductase | 3 H(+) + 2 NADH(2-) + L-histidine zwitterion ⇌ L-histidinol(1+) + H2O + 2 NAD(+) | intracellular | 1.1.1.23 | AZKH_0755 | -
MNXR30608_i: citrate hydroxymutase | isocitrate(3-) ⇌ citrate | intracellular | 4.2.1.3 | AZKH_1477 or AZKH_2970 | -
MNXR6217_i: 3-isopropylmalate dehydratase | (2S)-2-isopropylmalate(2-) ⇌ (2R,3S)-3-isopropylmalate(2-) | intracellular | 4.2.1.33 | AZKH_2564 or AZKH_3116 or AZKH_2563 or AZKH_3115 | -
BIOMASS_REACTION | glycine + L-tyrosine zwitterion + L-aspartate(1-) + L-lysinium(1+) + L-threonine zwitterion + L-isoleucine zwitterion + L-leucine zwitterion + L-valine zwitterion + L-argininium(1+) + L-asparagine zwitterion + glutamate(1-) + L-glutamine zwitterion + L-proline + L-histidine zwitterion + L-alanine zwitterion + L-serine + L-cysteine zwitterion + L-methionine zwitterion + L-phenylalanine + L-tryptophan zwitterion + AMP + GMP(3-) + CMP + UMP(2-) + dAMP + dGMP(2-) + dCMP(2-) + dTMP + glycogen + ATP → ADP + phosphate + biomass | biomass | - | - | -
MNXR17319_i: R07465 | 2-iminoacetate + C15815 + L-tyrosine zwitterion ⇌ 4-methyl-5-(2-phosphonatooxyethyl)thiazole(2-) | intracellular | - | AZKH_3152 or AZKH_4454 | -
MNXR17318_i: R07464 | 4-methyl-5-(2-phosphonatooxyethyl)thiazole(2-) ⇌ C15815 + 1-deoxy-D-xylulose 5-phosphate(2-) + L-tyrosine zwitterion | intracellular | - | AZKH_3152 or AZKH_4454 | -